One subsystem of GCA_000024265.1 (dienerlab/2026_strain_course), a genome-scale metabolic model of an organism or community that the file does not name: 26 reactions and 5 genes.

- NAD + L-Malate <=> H+ + NADH + Oxaloacetate in the cytosol. (S)-malate:NAD+ oxidoreductase (EC 1.1.1.37), encoded by CP001726_1_1138.
- H2O + Acetyl-CoA + Oxaloacetate => H+ + CoA + Citrate in the cytosol. acetyl-CoA:oxaloacetate C-acetyltransferase (thioester-hydrolysing) (EC 2.3.3.3, 2.3.3.16, 2.3.3.1), no gene assigned.
- Citrate <=> Isocitrate in the cytosol. citrate hydroxymutase (EC 4.2.1.3), encoded by CP001726_1_2329.
- NADP + Isocitrate => CO2 + 2-Oxoglutarate + NADPH in the cytosol. Isocitrate:NADP+ oxidoreductase (decarboxylating) (EC 1.1.1.42), encoded by CP001726_1_1456 or CP001726_1_2330.
- NAD + CoA + 2-Oxoglutarate => CO2 + NADH + Succinyl-CoA in the cytosol. 2-Oxoglutarate dehydrogenase complex (EC 1.8.1.4), encoded by CP001726_1_209.
- NADP + Isocitrate <=> H+ + NADPH + Oxalosuccinate in the cytosol. Isocitrate:NADP+ oxidoreductase (decarboxylating) (EC 1.1.1.42), encoded by CP001726_1_1456 or CP001726_1_2330.
- H+ + Oxalosuccinate => CO2 + 2-Oxoglutarate in the cytosol. oxalosuccinate carboxy-lyase (2-oxoglutarate-forming) (EC 1.1.1.42), encoded by CP001726_1_1456 or CP001726_1_2330.
- NADP + D-threo-Isocitric acid <=> H+ + NADPH + Oxalosuccinate in the cytosol. Isocitrate:NADP+ oxidoreductase (EC 1.1.1.42), encoded by CP001726_1_1456 or CP001726_1_2330.
- NADP + D-erythro-Isocitric acid <=> H+ + NADPH + Oxalosuccinate in the cytosol. Isocitrate:NADP+ oxidoreductase (EC 1.1.1.42), encoded by CP001726_1_1456 or CP001726_1_2330.
- Isocitrate <=> H2O + cis-Aconitate in the cytosol. isocitrate hydro-lyase (cis-aconitate-forming) (EC 4.2.1.3), encoded by CP001726_1_2329.
- Citrate <=> H2O + cis-Aconitate in the cytosol. citrate hydro-lyase (cis-aconitate-forming) (EC 4.2.1.3), encoded by CP001726_1_2329.
- D-threo-Isocitric acid <=> H2O + cis-Aconitate in the cytosol. isocitrate hydro-lyase (cis-aconitate-forming) (EC 4.2.1.3), encoded by CP001726_1_2329.
- D-erythro-Isocitric acid <=> H2O + cis-Aconitate in the cytosol. isocitrate hydro-lyase (cis-aconitate-forming) (EC 4.2.1.3), encoded by CP001726_1_2329.
- Citrate <=> D-threo-Isocitric acid in the cytosol. citrate hydroxymutase (EC 4.2.1.3), encoded by CP001726_1_2329.
- NADP + D-threo-Isocitric acid => CO2 + 2-Oxoglutarate + NADPH in the cytosol. Isocitrate:NADP+ oxidoreductase (decarboxylating) (EC 1.1.1.42), encoded by CP001726_1_1456 or CP001726_1_2330.
- Citrate <=> D-erythro-Isocitric acid in the cytosol. citrate hydroxymutase (EC 4.2.1.3), encoded by CP001726_1_2329.
- NADP + D-erythro-Isocitric acid => CO2 + 2-Oxoglutarate + NADPH in the cytosol. Isocitrate:NADP+ oxidoreductase (decarboxylating) (EC 1.1.1.42), encoded by CP001726_1_1456 or CP001726_1_2330.
- L-Malate <=> H2O + Fumarate in the cytosol. (S)-malate hydro-lyase (fumarate-forming) (EC 4.2.1.2), no gene assigned.
- Fumarate + Menaquinol 8 => Succinate + Menaquinone 8 in the cytosol. fumarate reductase (EC 1.3.5.1), no gene assigned.
- Succinate + Ubiquinone-8 => Fumarate + Ubiquinol-8 in the cytosol. fumarate reductase complex (i.e. FRD, involved in anaerobic respiration, repressed in aerobic respiration) (EC 1.3.5.1), no gene assigned.
- Fumarate + 2-Demethylmenaquinol 8 => Succinate + 2-Demethylmenaquinone 8 in the cytosol. fumarate reductase (EC 1.3.5.1), no gene assigned.
- Succinate + Ubiquinone-6 => Fumarate + Ubiquinol-6 in the cytosol. Succinic dehydrogenase (EC 1.3.5.1), no gene assigned.
- Fumarate + Menaquinol6 => Succinate + Menaquinone6 in the cytosol. fumarate reductase (EC 1.3.5.1), no gene assigned.
- Fumarate [cytosol] + mql7 [extracellular space] <=> Succinate [cytosol] + Menaquinone 7 [extracellular space]. succinate dehydrogenase (menaquinol 7:0 proton) (EC 1.3.5.1), no gene assigned.
- Fumarate [cytosol] + methymenaquinol 7 [extracellular space] => Succinate [cytosol] + methylmenaquinone 7 [extracellular space]. succinate dehydrogenase (methylmenaquinol 7: 0proton) (EC 1.3.5.1), no gene assigned.
- NAD + 3-(3,5-Diiodo-4-hydroxyphenyl)lactate <=> H+ + NADH + 3,5-Diiodo-4-hydroxyphenylpyruvate in the cytosol. 3-(3,5-Diiodo-4-hydroxyphenyl)lactate:NAD+ oxidoreductase (EC 1.1.1.37), encoded by CP001726_1_1138.

Genes: CP001726_1_1456, CP001726_1_2330, CP001726_1_1138, CP001726_1_2329, CP001726_1_209

Subsystem: TCA cycle I (prokaryotic)